Path2Models BMID000000142668: Nicotinate and nicotinamide metabolism
Organism: Campylobacter jejuni subsp. jejuni (strain S3)
9 reactions and 5 genes.
The model assigns no subsystems; reactions are grouped by the KEGG pathway of their KEGG reaction, so a group may be only a fragment of its pathway. Arrows are two-way because the pipeline did not curate directions.

- H(+) + nicotinate + 5-phosphoribosyl diphosphate ⇌ diphosphate(3-) + nicotinate beta-D-ribonucleotide in the intracellular. Nicotinate D-ribonucleotide:diphosphate phosphoribosyltransferase (EC 2.4.2.11), encoded by CJS3_0219.
- nicotinate beta-D-ribonucleotide + H2O ⇌ beta-D-ribosylnicotinate + phosphate in the intracellular. Nicotinate D-ribonucleotide phosphohydrolase (EC 3.1.3.5), encoded by CJS3_0280.
- H(+) + nicotinate beta-D-ribonucleotide + ATP ⇌ diphosphate(3-) + deamido-NAD(2-) in the intracellular. ATP:nicotinamide-nucleotide adenylyltransferase (EC 2.7.7.1, 2.7.7.18), encoded by CJS3_1499.
- H(+) + diphosphate(3-) + AMP + NAD(+) ⇌ NH4(+) + ATP + deamido-NAD(2-) in the intracellular. deamido-NAD+:ammonia ligase (AMP-forming) (EC 6.3.1.5, 6.3.5.1), encoded by CJS3_0858.
- H2O + ATP + deamido-NAD(2-) + L-glutamine zwitterion ⇌ H(+) + diphosphate(3-) + AMP + NAD(+) + L-glutamate in the intracellular. Deamido-NAD+:L-glutamine amido-ligase (AMP-forming) (EC 6.3.1.5, 6.3.5.1), encoded by CJS3_0858.
- H(+) + ATP + beta-nicotinamide D-ribonucleotide ⇌ diphosphate(3-) + NAD(+) in the intracellular. ATP:nicotinamide-nucleotide adenylyltransferase (EC 2.7.7.1, 2.7.7.18), encoded by CJS3_1499.
- H(+) + NADP(+) + ADP ⇌ ATP + NAD(+) in the intracellular. ATP:NAD+ 2'-phosphotransferase (EC 2.7.1.23), encoded by CJS3_0631.
- NADPH + NAD(+) ⇌ NADH(2-) + NADP(+) in the intracellular. NADPH:NAD+ oxidoreductase (EC 1.6.1.1, 1.6.1.2), encoded by CJS3_0631.
- H2O + beta-nicotinamide D-ribonucleotide ⇌ beta-nicotinamide D-riboside + phosphate in the intracellular. Nicotinamide ribonucleotide phosphohydrolase (EC 3.1.3.5), encoded by CJS3_0280.